ecModel_batch (SysBioChalmers/EnzymeConstrained_humanModels): Glycosphingolipid biosynthesis-globo series
Organism: Homo sapiens
15 reactions and 12 genes.

1. (No1) (HMR_0806No1)
   globotriaosylceramide [lysosome] + UDP-N-acetyl-D-galactosamine [lysosome] + 0.24582 prot_O75752 [extracellular] → globoside [lysosome] + H+ [lysosome] + UDP [lysosome]
   Genes: B3GALNT1

2. (No1) (HMR_0801No1)
   LacCer pool [cytosol] + UDP-galactose [cytosol] + 4444.44 prot_Q9NPC4 [extracellular] → globotriaosylceramide [cytosol] + H+ [cytosol] + UDP [cytosol]
   Genes: A4GALT

3. (No1) (HMR_0803No1)
   globotriaosylceramide [cytosol] + H2O [cytosol] + 2.7778e-11 prot_P06280 [extracellular] → galactose [cytosol] + LacCer pool [cytosol]
   Genes: GLA

4. (No1) (HMR_0805No1)
   globotriaosylceramide [cytosol] + UDP-N-acetyl-D-galactosamine [cytosol] + 0.24582 prot_O75752 [extracellular] → globoside [cytosol] + H+ [cytosol] + UDP [cytosol]
   Genes: B3GALNT1

5. (arm) (arm_HMR_0807)
   globoside + H2O → pmet_HMR_0807  (cytosol)
   Genes: HEXB or HEXD or HEXA

6. (No1) (HMR_0807No1)
   2.0032e-07 prot_P07686 [extracellular] + pmet_HMR_0807 [cytosol] → globotriaosylceramide [cytosol] + N-acetylgalactosamine [cytosol]
   Genes: HEXB

7. (No2) (HMR_0807No2)
   2.0032e-07 prot_Q8WVB3 [extracellular] + pmet_HMR_0807 [cytosol] → globotriaosylceramide [cytosol] + N-acetylgalactosamine [cytosol]
   Genes: HEXD

8. (No3) (HMR_0807No3)
   2.0032e-07 prot_P06865 [extracellular] + pmet_HMR_0807 [cytosol] → globotriaosylceramide [cytosol] + N-acetylgalactosamine [cytosol]
   Genes: HEXA

9. (No1) (HMR_0809No1)
   globoside [cytosol] + UDP-galactose [cytosol] + 5.4616e-08 prot_Q9Y2C3 [extracellular] → galactosylgloboside [cytosol] + H+ [cytosol] + UDP [cytosol]
   Genes: B3GALT5

10. (arm) (arm_HMR_0812)
   CMP-N-acetylneuraminate + galactosylgloboside → pmet_HMR_0812  (cytosol)
   Genes: ST3GAL1 or ST3GAL4 or ST3GAL2

11. (No1) (HMR_0812No1)
   8.6806e-06 prot_Q11201 [extracellular] + pmet_HMR_0812 [cytosol] → CMP [cytosol] + monosialylgalactosylgloboside [cytosol]
   Genes: ST3GAL1

12. (No2) (HMR_0812No2)
   0.00047081 prot_Q11206 [extracellular] + pmet_HMR_0812 [cytosol] → CMP [cytosol] + monosialylgalactosylgloboside [cytosol]
   Genes: ST3GAL4

13. (No3) (HMR_0812No3)
   8.6806e-06 prot_Q16842 [extracellular] + pmet_HMR_0812 [cytosol] → CMP [cytosol] + monosialylgalactosylgloboside [cytosol]
   Genes: ST3GAL2

14. (No1) (HMR_0810No1)
   globoside [cytosol] + UDP-N-acetyl-D-galactosamine [cytosol] + 8.0051e-05 prot_Q8N5D6 [extracellular] → H+ [cytosol] + IV3GalNAca-Gb4Cer [cytosol] + UDP [cytosol]
   Genes: GBGT1

15. (No1) (HMR_0811No1)
   H2O [cytosol] + IV3GalNAca-Gb4Cer [cytosol] + 1.7042e-05 prot_P17050 [extracellular] → globoside [cytosol] + N-acetylgalactosamine [cytosol]
   Genes: NAGA

Genes: A4GALT, GLA, B3GALNT1, HEXB, HEXD, HEXA, B3GALT5, GBGT1, NAGA, ST3GAL1, ST3GAL4, ST3GAL2